# De Novo Triacylglycerol Biosynthesis TG(20:3(8Z,11Z,14Z)/18:3(9Z,12Z,15Z)/22:2(13Z,16Z)) (SMP0035060, PW035962)

Organism: Homo sapiens
Category: Metabolic

## Description
A triglyceride (TG, triacylglycerol, TAG, or triacylglyceride) is an ester derived from glycerol and three fatty acids. Triglycerides are the main constituents of body fat in humans and other animals, as well as vegetable fat. They are also present in the blood to enable the bidirectional transference of adipose fat and blood glucose from the liver, and are a major component of human skin oils. (Wikipedia) De novo biosynthesis of triglycerides is also known as the phosphatidic acid pathway, and it is mainly associated with the liver and adipose tissue. All membrane-localized enzymes are coloured dark green in the image. First, dihydroxyacetone phosphate (or glycerone phosphate) from glycolysis is used by the cytosolic enzyme glycerol-3-phosphate dehydrogenase [NAD(+)] to synthesize sn-glycerol 3-phosphate. Second, the mitochondrial outer membrane enzyme glycerol-3-phosphate acyltransferase esterifies an acyl-group to the sn-1 position of sn-glycerol 3-phosphate to form 1-acyl-sn-glycerol 3-phosphate (lysophosphatidic acid or LPA). The next three steps are localized to the endoplasmic reticulum membrane. The enzyme 1-acyl-sn-glycerol-3-phosphate acyltransferase converts LPA into phosphatidic acid (1,2-diacyl-sn-glycerol 3-phosphate) by esterifying an acyl-group to the sn-2 position of the glycerol backbone. Next, magnesium-dependent phosphatidate phosphatase catalyzes the conversion of phosphatidic acid into diacylglycerol. Last, the enzyme diacylglycerol O-acyltransferase synthesizes triacylglycerol from diacylglycerol and a fatty acyl-CoA.

## Reactions and transport
1. NADH + Dihydroxyacetone phosphate + Hydrogen Ion => NAD + Glycerol 3-phosphate; catalyst: Glycerol-3-phosphate dehydrogenase [NAD(+)], cytoplasmic (GPD1)
2. Dihomo-gamma-Linolenoyl-CoA + Glycerol 3-phosphate => Coenzyme A + LPA(20:3(8Z,11Z,14Z)/0:0); catalyst: Glycerol-3-phosphate acyltransferase 1, mitochondrial (GPAM)
3. alpha-Linolenoyl-CoA + LPA(20:3(8Z,11Z,14Z)/0:0) => Coenzyme A + PA(20:3(8Z,11Z,14Z)/18:3(9Z,12Z,15Z)); catalyst: 1-acyl-sn-glycerol-3-phosphate acyltransferase alpha (AGPAT1)
4. Water + PA(20:3(8Z,11Z,14Z)/18:3(9Z,12Z,15Z)) => DG(20:3(8Z,11Z,14Z)/18:3(9Z,12Z,15Z)/0:0) + Phosphate; catalyst: Phosphatidate phosphatase LPIN1 (LPIN1)
5. DG(20:3(8Z,11Z,14Z)/18:3(9Z,12Z,15Z)/0:0) + Docosadienoyl-CoA => Coenzyme A + TG(20:3(8Z,11Z,14Z)/18:3(9Z,12Z,15Z)/22:2(13Z,16Z)); catalyst: Diacylglycerol O-acyltransferase 1 (DGAT1)

## Linked pathways
Glycolysis via Dihydroxyacetone phosphate

## Proteins
Glycerol-3-phosphate acyltransferase 1, mitochondrial (GPAM, Q9HCL2); Glycerol-3-phosphate dehydrogenase [NAD(+)], cytoplasmic (GPD1, P21695); 1-acyl-sn-glycerol-3-phosphate acyltransferase alpha (AGPAT1, Q99943); Diacylglycerol O-acyltransferase 1 (DGAT1, O75907); Phosphatidate phosphatase LPIN1 (LPIN1, Q14693)

## Metabolites
Coenzyme A; DG(20:3(8Z,11Z,14Z)/18:3(9Z,12Z,15Z)/0:0); Dihomo-gamma-Linolenoyl-CoA; Dihydroxyacetone phosphate; Docosadienoyl-CoA; Glycerol 3-phosphate; Hydrogen Ion; LPA(20:3(8Z,11Z,14Z)/0:0); NAD; NADH; PA(20:3(8Z,11Z,14Z)/18:3(9Z,12Z,15Z)); Phosphate; TG(20:3(8Z,11Z,14Z)/18:3(9Z,12Z,15Z)/22:2(13Z,16Z)); Water; alpha-Linolenoyl-CoA

## References
PMID 18238778, PMID 21873652, PMID 16214399, PMID 8944226, PMID 24549054, PMID 7772607, PMID 14702039, PMID 17974005